Propanoate metabolism in Clostridium sp. KLE 1755
Subsystem of 1226325.0 (lanl/friendlyNets), a genome-scale metabolic model of Clostridium sp. KLE 1755. It holds 7 reactions and 14 genes.
The model file names no subsystems; reactions are grouped by the subsystem or pathway that their identifiers have in BiGG, VMH, KEGG or MetaCyc, so a group may be only a fragment of its pathway.

reaction | equation | compartment | EC | gene rule | PMID
rxn04794_c0: propanoyl-CoA:formate C-propanoyltransferase | CoA + 2-Oxobutyrate <=> Propionyl-CoA + Formate | cytosol | 2.3.1.-, 2.3.1.54 | WP_268062605.1 or WP_268059427.1 | -
rxn00670_c0: propanoyl-CoA:phosphate propanoyltransferase | Phosphate + Propionyl-CoA <=> Propionyl phosphate + CoA | cytosol | 2.3.1.-, 2.3.1.222, 2.3.1.8 | WP_268061916.1 | -
rxn00748_c0: glycerone-phosphate phosphate-lyase (methylglyoxal-forming) | Glycerone-phosphate => 2-Oxopropanal + Phosphate | cytosol | 4.2.3.3 | WP_268060194.1 | -
rxn01832_c0: aldose reductase (methylglyoxal) | NADPH + H+ + 2-Oxopropanal <=> Acetol + NADP | cytosol | 1.1.1.- | WP_268061677.1 | -
rxn01710_c0: Propane-1,3-diol:NAD+ 1-oxidoreductase | Propanal + NADH + H+ <=> Optal + NAD | cytosol | 1.1.1.1, 1.1.1.202 | WP_268060858.1 or WP_268061595.1 or WP_268063079.1 | -
rxn00990_c0: Acetoacetyl-CoA:acetate CoA-transferase | Acetate + Acetoacetyl-CoA <=> Acetyl-CoA + Acetoacetate | cytosol | 2.8.3.-, 2.8.3.8 | WP_268062584.1 or WP_268062639.1 | -
rxn14178_c0: 2-oxobutanoate:ferredoxin 2-oxidoreductase (CoA-propanoylating) | CoA + 2-Oxobutyrate + 2 Oxidizedferredoxin => CO2 + H+ + Propionyl-CoA + 2 Reducedferredoxin | cytosol | 1.2.7.1, 1.2.7.2 | WP_268063090.1 or WP_268063091.1 or WP_268063089.1 or WP_268063092.1 | -

Genes: WP_268062605.1, WP_268059427.1, WP_268060194.1, WP_268061916.1, WP_268061677.1, WP_268060858.1, WP_268061595.1, WP_268063079.1, WP_268062584.1, WP_268062639.1, WP_268063090.1, WP_268063091.1, WP_268063089.1, WP_268063092.1